One subsystem of Escherichia coli str. K-12 substr. MG1655 merged with RP_model_1_1 (brsynth/rptools), a genome-scale metabolic model of Escherichia coli K-12: 5 reactions and 5 genes.
The model file names no subsystems; reactions are grouped by the subsystem or pathway that their identifiers have in BiGG, VMH, KEGG or MetaCyc, so a group may be only a fragment of its pathway.

- ATP + 4-amino-5-hydroxymethyl-2-methylpyrimidine -> H(+) + ADP + 4-amino-2-methyl-5-(phosphooxymethyl)pyrimidine in the cytoplasm. R10A77C5A (EC 2.7.1.49), encoded by PDXK_ECOLI or THID_ECOLI.
- ATP + 4-amino-2-methyl-5-(phosphooxymethyl)pyrimidine -> 4-amino-2-methyl-5-(diphosphonooxymethyl)pyrimidine + ADP in the cytoplasm. R81D753DC (EC 2.7.4.7), encoded by THID_ECOLI.
- H(+) + 4-amino-2-methyl-5-(diphosphonooxymethyl)pyrimidine + 4-methyl-5-(2-phosphonooxyethyl)-thiazole -> diphosphate + thiamine phosphate in the cytoplasm. R13F29A9B (EC 2.5.1.3), encoded by THIE_ECOLI.
- ATP + thiamine phosphate -> thiamine diphosphate + ADP in the cytoplasm. R5660F446 (EC 2.7.4.16), encoded by THIL_ECOLI.
- ATP + 5-(2-hydroxyethyl)-4-methylthiazole -> H(+) + ADP + 4-methyl-5-(2-phosphonooxyethyl)-thiazole in the cytoplasm. R973E9D4F (EC 2.7.1.50), encoded by THIM_ECOLI.

Genes: PDXK_ECOLI, THID_ECOLI, THIE_ECOLI, THIL_ECOLI, THIM_ECOLI

Subsystem: seed:Thiamin biosynthesis/AIR to HydroxymethylpyrimidinePP